SRR9274767.asm1 (Gibbons-Lab/2021_microbiome_course_data): Murein Biosynthesis
Organism: an organism or community that the file does not name
15 reactions and 5 genes.
The model file names no subsystems; reactions are grouped by the subsystem or pathway that their identifiers have in BiGG, VMH, KEGG or MetaCyc, so a group may be only a fragment of its pathway.

reaction | equation | compartment | EC | gene rule | PMID
Murein polymerizing transglycosylase | 2 Undecaprenyl-diphospho-N-acetylmuramoyl-(N-acetylglucosamine)-L-ala-D-glu-meso-2,6-diaminopimeloyl-D-ala-D-ala [cytosol] → 2 H+ [cytosol] + Two linked disacharide pentapeptide murein units (uncrosslinked, middle of chain) [periplasm] + 2 Undecaprenyl diphosphate [cytosol] | several | - | k141_1655_1 or k141_283_5 or (k141_1655_1 and k141_283_5) | -
Murein crosslinking transpeptidase 1A:(A2pm->D-ala) (periplasm) | Two linked disacharide pentapeptide murein units (uncrosslinked, middle of chain) → D-Alanine + Two disacharide linked murein units, pentapeptide crosslinked tetrapeptide (A2pm->D-ala) (middle of chain) | periplasm | - | k141_1655_1 or k141_2045_1 | -
Murein D,D-carboxypeptidase (murein5px4p) (periplasm) | H2O + Two disacharide linked murein units, pentapeptide crosslinked tetrapeptide (A2pm->D-ala) (middle of chain) → D-Alanine + Two disacharide linked murein units, tetrapeptide corsslinked tetrapeptide (A2pm->D-ala) (middle of chain) | periplasm | 3.4.16.4 | k141_1639_16 | -
Murein L,D-carboxypeptidase (murein5px4p) (periplasm) | H2O + Two disacharide linked murein units, pentapeptide crosslinked tetrapeptide (A2pm->D-ala) (middle of chain) → D-Alanyl-D-alanine + Two disacharide linked murein units, tripeptide crosslinked tetrapeptide (A2pm->D-ala) (middle of chain) | periplasm | 3.4.17.13 | k141_905_2 | -
Murein crosslinking transpeptidase 1B:(A2pm->A2pm) (periplasm) | Two linked disacharide pentapeptide murein units (uncrosslinked, middle of chain) → D-Alanyl-D-alanine + Two disacharide linked murein units, pentapeptide corsslinked tripeptide (A2pm->A2pm) (middle of chain) | periplasm | - | k141_1655_1 or k141_2045_1 or k141_905_2 | -
Murein L,D-carboxypeptidase (murein5px3p) (periplasm) | H2O + Two disacharide linked murein units, pentapeptide corsslinked tripeptide (A2pm->A2pm) (middle of chain) → D-Alanyl-D-alanine + Two disacharide linked murein units, tripeptide crosslinked tripeptide (A2pm->A2pm) (middle of chain) | periplasm | 3.4.17.13 | k141_905_2 | -
Murein D,D-carboxypeptidase (murein5p5p) (periplasm) | H2O + Two linked disacharide pentapeptide murein units (uncrosslinked, middle of chain) → D-Alanine + Two linked disacharide pentapeptide and tetrapeptide murein units (uncrosslinked, middle of chain) | periplasm | 3.4.16.4 | k141_1639_16 | -
Murein D,D-carboxypeptidase (murein5p4p) (periplasm) | H2O + Two linked disacharide pentapeptide and tetrapeptide murein units (uncrosslinked, middle of chain) → D-Alanine + Two linked disacharide tetrapeptide murein units (uncrosslinked, middle of chain) | periplasm | 3.4.16.4 | k141_1639_16 | -
Murein L,D-carboxypeptidase (murein4p4p) (periplasm) | H2O + Two linked disacharide tetrapeptide murein units (uncrosslinked, middle of chain) → D-Alanine + Two linked disacharide tetrapeptide and tripeptide murein units (uncrosslinked, middle of chain) | periplasm | 3.4.17.13 | k141_905_2 | -
Murein L,D-carboxypeptidase (murein4p3p) (periplasm) | H2O + Two linked disacharide tetrapeptide and tripeptide murein units (uncrosslinked, middle of chain) → D-Alanine + Two linked disacharide tripeptide murein units (uncrosslinked, middle of chain) | periplasm | 3.4.17.13 | k141_905_2 | -
Murein L,D-carboxypeptidase (murein5p5p) (periplasm) | H2O + Two linked disacharide pentapeptide murein units (uncrosslinked, middle of chain) → D-Alanyl-D-alanine + Two linked disacharide pentapeptide and tripeptide murein units (uncrosslinked, middle of chain) | periplasm | 3.4.17.13 | k141_905_2 | -
Murein D,D-carboxypeptidase (murein5p3p) (periplasm) | H2O + Two linked disacharide pentapeptide and tripeptide murein units (uncrosslinked, middle of chain) → D-Alanine + Two linked disacharide tetrapeptide and tripeptide murein units (uncrosslinked, middle of chain) | periplasm | 3.4.16.4 | k141_1639_16 | -
Murein polymerizing transglycosylase 2 (three linked units) | Two linked disacharide pentapeptide murein units (uncrosslinked, middle of chain) [periplasm] + Undecaprenyl-diphospho-N-acetylmuramoyl-(N-acetylglucosamine)-L-ala-D-glu-meso-2,6-diaminopimeloyl-D-ala-D-ala [cytosol] → H+ [cytosol] + Three linked disacharide pentapeptide murein units (uncrosslinked, middle of chain) [periplasm] + Undecaprenyl diphosphate [cytosol] | several | - | k141_1655_1 or k141_283_5 or (k141_1655_1 and k141_283_5) | -
Murein crosslinking transpeptidase 1A:(A2pm->D-ala) (periplasm) | Three linked disacharide pentapeptide murein units (uncrosslinked, middle of chain) → 2 D-Alanine + Three disacharide linked murein units (pentapeptide crosslinked tetrapeptide (A2pm->D-ala) tetrapeptide corsslinked tetrapeptide (A2pm->D-ala)) (middle of chain) | periplasm | - | k141_1655_1 or k141_2045_1 | -
Murein D,D-carboxypeptidase (murein5px4px4p) (periplasm) | H2O + Three disacharide linked murein units (pentapeptide crosslinked tetrapeptide (A2pm->D-ala) tetrapeptide corsslinked tetrapeptide (A2pm->D-ala)) (middle of chain) → D-Alanine + Three disacharide linked murein units (tetrapeptide crosslinked tetrapeptide (A2pm->D-ala) & tetrapeptide corsslinked tetrapeptide (A2pm->D-ala)) (middle of chain) | periplasm | 3.4.16.4 | k141_1639_16 | -

Genes: k141_1655_1, k141_2045_1, k141_905_2, k141_1639_16, k141_283_5